Cardiolipin Biosynthesis CL(18:1(9Z)/18:1(11Z)/22:5(4Z,7Z,10Z,13Z,16Z)/16:1(9Z)) (SMP0070908, PW071924)

Organism: Mus musculus
Category: Metabolic

Summary
Cardiolipin (CL) is an important component of the inner mitochondrial membrane where it constitutes about 20% of the total lipid composition. It is essential for the optimal function of numerous enzymes that are involved in mitochondrial energy metabolism (Wikipedia). Cardiolipin biosynthesis occurs mainly in the mitochondria, but there also exists an alternative synthesis route for CDP-diacylglycerol that takes place in the endoplasmic reticulum. This second route may supplement this pathway. All membrane-localized enzymes are coloured dark green in the image. First, dihydroxyacetone phosphate (or glycerone phosphate) from glycolysis is used by the cytosolic enzyme glycerol-3-phosphate dehydrogenase [NAD(+)] to synthesize sn-glycerol 3-phosphate. Second, the mitochondrial outer membrane enzyme glycerol-3-phosphate acyltransferase esterifies an acyl-group to the sn-1 position of sn-glycerol 3-phosphate to form 1-acyl-sn-glycerol 3-phosphate (lysophosphatidic acid or LPA). Third, the enzyme 1-acyl-sn-glycerol-3-phosphate acyltransferase converts LPA into phosphatidic acid (PA or 1,2-diacyl-sn-glycerol 3-phosphate) by esterifying an acyl-group to the sn-2 position of the glycerol backbone. PA is then transferred to the inner mitochondrial membrane to continue cardiolipin synthesis. Fourth, magnesium-dependent phosphatidate cytidylyltransferase catalyzes the conversion of PA into CDP-diacylglycerol. Fifth, CDP-diacylglycerol--glycerol-3-phosphate 3-phosphatidyltransferase synthesizes phosphatidylglycerophosphate (PGP). Sixth, phosphatidylglycerophosphatase and protein-tyrosine phosphatase dephosphorylates PGP to form phosphatidylglycerol (PG). Last, cardiolipin synthase catalyzes the synthesis of cardiolipin by transferring a phosphatidyl group from a second CDP-diacylglycerol to PG. It requires a divalent metal cation cofactor.

Reactions
1. NADH + Dihydroxyacetone phosphate + Hydrogen Ion => NAD + Glycerol 3-phosphate; catalyst: Glycerol-3-phosphate dehydrogenase [NAD(+)], cytoplasmic (Gpd1)
2. Oleoyl-CoA + Glycerol 3-phosphate => Coenzyme A + LPA(18:1(9Z)/0:0); catalyst: Glycerol-3-phosphate acyltransferase 1, mitochondrial (Gpam)
3. LPA(18:1(9Z)/0:0) + cis-Vaccenoyl-CoA => Coenzyme A + PA(18:1(9Z)/18:1(11Z)); catalyst: 1-acyl-sn-glycerol-3-phosphate acyltransferase epsilon (Agpat5)
4. Transport: PA(18:1(9Z)/18:1(11Z)) [Mitochondrial Outer Membrane] => PA(18:1(9Z)/18:1(11Z)) [Mitochondrial Inner Membrane]
5. Cytidine triphosphate + PA(18:1(9Z)/18:1(11Z)) => CDP-DG(18:1(9Z)/18:1(11Z)) + Pyrophosphate; catalyst: Phosphatidate cytidylyltransferase 2 (Cds2); EC 2.7.7.41
6. CDP-DG(18:1(9Z)/18:1(11Z)) + Glycerol 3-phosphate => Cytidine monophosphate + PGP(18:1(9Z)/18:1(11Z)); catalyst: CDP-diacylglycerol--glycerol-3-phosphate 3-phosphatidyltransferase, mitochondrial (Pgs1); EC 2.7.8.5
7. Water + PGP(18:1(9Z)/18:1(11Z)) => PG(18:1(9Z)/18:1(11Z)) + Phosphate; catalyst: Phosphatidylglycerophosphatase and protein-tyrosine phosphatase 1 (Ptpmt1)
8. CDP-DG(22:5(4Z,7Z,10Z,13Z,16Z)/16:1(9Z)) + PG(18:1(9Z)/18:1(11Z)) => Cytidine monophosphate + CL(18:1(9Z)/18:1(11Z)/22:5(4Z,7Z,10Z,13Z,16Z)/16:1(9Z)); catalyst: Cardiolipin synthase (CMP-forming) (Crls1)

Linked pathways
Glycolysis via Dihydroxyacetone phosphate

Proteins
Glycerol-3-phosphate acyltransferase 1, mitochondrial (Gpam, Q61586); Phosphatidylglycerophosphatase and protein-tyrosine phosphatase 1 (Ptpmt1, Q66GT5); CDP-diacylglycerol--glycerol-3-phosphate 3-phosphatidyltransferase, mitochondrial (Pgs1, Q8BHF7); Phosphatidate cytidylyltransferase 2 (Cds2, Q99L43); 1-acyl-sn-glycerol-3-phosphate acyltransferase epsilon (Agpat5, Q9D1E8); Cardiolipin synthase (CMP-forming) (Crls1, Q80ZM8); Glycerol-3-phosphate dehydrogenase [NAD(+)], cytoplasmic (Gpd1, P13707)

Metabolites
CDP-DG(18:1(9Z)/18:1(11Z)); CDP-DG(22:5(4Z,7Z,10Z,13Z,16Z)/16:1(9Z)); CL(18:1(9Z)/18:1(11Z)/22:5(4Z,7Z,10Z,13Z,16Z)/16:1(9Z)); Coenzyme A; Cytidine monophosphate; Cytidine triphosphate; Dihydroxyacetone phosphate; Glycerol 3-phosphate; Hydrogen Ion; LPA(18:1(9Z)/0:0); NAD; NADH; Oleoyl-CoA; PA(18:1(9Z)/18:1(11Z)); PG(18:1(9Z)/18:1(11Z)); PGP(18:1(9Z)/18:1(11Z)); Phosphate; Pyrophosphate; Water; cis-Vaccenoyl-CoA